Automatically generated model for Zebrafish-Muscle-dko - Zebrafish-Muscle-dko (SimonLammmm/ad-pd-retinoid): Citric Acid Cycle
Organism: an organism or community that the file does not name
19 reactions.
The model file names no subsystems; reactions are grouped by the subsystem or pathway that their identifiers have in BiGG, VMH, KEGG or MetaCyc, so a group may be only a fragment of its pathway.

- NAD+ + L-Malate <=> NADH + Oxaloacetate + H+ in the cytoplasm. (S)-malate:NAD+ oxidoreductase [cytosol] (EC 1.1.1.37), no gene assigned. KEGG R00342.
- Oxaloacetate + ITP => CO2 + Phosphoenolpyruvate + IDP in the cytoplasm. ITP:oxaloacetate carboxy-lyase (adding ITP; phosphoenolpyruvate-forming); [cytosol] (EC 4.1.1.32), no gene assigned. KEGG R00726.
- NAD+ + L-Malate <=> NADH + Oxaloacetate + H+ in the mitochondrial matrix. (S)-malate:NAD+ oxidoreductase [mitochondria] (EC 1.1.1.37), no gene assigned. KEGG R00342.
- H2O + Acetyl-CoA + Oxaloacetate => CoA + Citrate in the mitochondrial matrix. acetyl-CoA:oxaloacetate C-acetyltransferase (thioester-hydrolysing) [mitochondria] (EC 2.3.3.1), no gene assigned. KEGG R00351.
- Citrate <=> Isocitrate in the mitochondrial matrix. citrate hydroxymutase [mitochondria] (EC 4.2.1.3), no gene assigned. KEGG R01324.
- NAD+ + Isocitrate => NADH + CO2 + 2-Oxoglutarate + H+ in the mitochondrial matrix. Isocitrate:NAD+ oxidoreductase (decarboxylating) [mitochondria] (EC 1.1.1.41), no gene assigned. KEGG R00709.
- NAD+ + CoA + 2-Oxoglutarate => NADH + CO2 + H+ + Succinyl-CoA in the mitochondrial matrix. 2-Oxoglutarate dehydrogenase complex [mitochondria] (EC 2.3.1.61, 1.8.1.4, 1.2.4.2), no gene assigned. KEGG R08549.
- CoA + Succinate + GTP <=> Phosphate + GDP + Succinyl-CoA in the mitochondrial matrix. Succinate:CoA ligase (GDP-forming) [mitochondria] (EC 6.2.1.4), no gene assigned. KEGG R00432.
- CoA + Succinate + ITP <=> Phosphate + Succinyl-CoA + IDP in the mitochondrial matrix. Succinate:CoA ligase (IDP-forming) [mitochondria] (EC 6.2.1.4), no gene assigned. KEGG R00727.
- ATP + CoA + Citrate => ADP + Phosphate + Acetyl-CoA + Oxaloacetate in the cytoplasm. acetyl-CoA:oxaloacetate C-acetyltransferase [(pro-S)-carboxymethyl-forming, ADP-phosphorylating] [cytosol] (EC 2.3.3.8), no gene assigned. KEGG R00352.
- ATP + CoA + Succinate => ADP + Phosphate + Succinyl-CoA in the mitochondrial matrix. Succinate:CoA ligase (ADP-forming) [mitochondria] (EC 6.2.1.5), no gene assigned. KEGG R00405.
- FAD + Succinate <=> Fumarate + FADH2 in the mitochondrial matrix. Succinate:(acceptor) oxidoreductase [mitochondria] (EC 1.3.5.1), no gene assigned. KEGG R00408.
- L-Malate <=> H2O + Fumarate in the mitochondrial matrix. (S)-malate hydro-lyase (fumarate-forming) [mitochondria] (EC 4.2.1.2), no gene assigned. KEGG R01082.
- L-Malate <=> H2O + Fumarate in the cytoplasm. (S)-malate hydro-lyase (fumarate-forming) [cytosol] (EC 4.2.1.2), no gene assigned. KEGG R01082.
- Citrate <=> Isocitrate in the cytoplasm. citrate hydroxymutase [cytosol] (EC 4.2.1.3), no gene assigned. KEGG R01324.
- NADP+ + Isocitrate => NADPH + CO2 + 2-Oxoglutarate + H+ in the cytoplasm. Isocitrate:NADP+ oxidoreductase (decarboxylating) [cytosol] (EC 1.1.1.42), no gene assigned. KEGG R00267.
- H2O + Cis-Aconitate <=> Isocitrate in the cytoplasm. isocitrate hydro-lyase (cis-aconitate-forming) [cytosol] (EC 4.2.1.3), no gene assigned. KEGG R01900.
- Citrate <=> H2O + Cis-Aconitate in the cytoplasm. citrate hydro-lyase (cis-aconitate-forming) [cytosol] (EC 4.2.1.3), no gene assigned. KEGG R01325.
- Succinate + Ubiquinone => Fumarate + Ubiquinol in the mitochondrial matrix. Succinate:ubiquinone oxidoreductase [mitochondrial inner membrane] (EC 1.3.5.1, 1.3.99.1), no gene assigned. KEGG R02164.